target_model_Cluster34_linaridin_t1pks (kaist-sbml/gem): Tyrosine, Tryptophan, and Phenylalanine Metabolism
Organism: an organism or community that the file does not name
28 reactions and 31 genes.

1. 3-deoxy-D-arabino-heptulosonate 7-phosphate synthetase, EC 2.5.1.54
   H2O + Phosphoenolpyruvate + D-Erythrose 4-phosphate → Phosphate + 2-Dehydro-3-deoxy-D-arabino-heptonate 7-phosphate  (cytoplasm)
   Genes: SAP1_RS31420

2. 3-dehydroquinate synthase, EC 4.2.3.4
   2-Dehydro-3-deoxy-D-arabino-heptonate 7-phosphate → 3-Dehydroquinate + Phosphate  (cytoplasm)
   Genes: SAP1_RS35330

3. 3-dehydroquinate dehydratase, irreversible, EC 4.2.1.10
   3-Dehydroquinate → H2O + 3-Dehydroshikimate  (cytoplasm)
   Genes: SAP1_RS32400

4. shikimate dehydrogenase, EC 1.1.1.25, 1.1.1.282
   H+ + 3-Dehydroshikimate + Nicotinamide adenine dinucleotide phosphate - reduced ⇌ Shikimate + Nicotinamide adenine dinucleotide phosphate  (cytoplasm)
   Genes: SAP1_RS35315

5. shikimate kinase, EC 2.7.1.71
   Shikimate + ATP → H+ + ADP + Shikimate 5-phosphate  (cytoplasm)
   Genes: SAP1_RS35325

6. 3-phosphoshikimate 1-carboxyvinyltransferase, EC 2.5.1.19
   Shikimate 5-phosphate + Phosphoenolpyruvate ⇌ Phosphate + 5-O-(1-Carboxyvinyl)-3-phosphoshikimate  (cytoplasm)
   Genes: SAP1_RS15845

7. chorismate synthase, EC 4.2.3.5
   5-O-(1-Carboxyvinyl)-3-phosphoshikimate → Phosphate + chorismate  (cytoplasm)
   Genes: SAP1_RS35320

8. anthranilate synthase, EC 4.1.3.27
   chorismate + L-Glutamine → H+ + Anthranilate + Pyruvate + L-Glutamate  (cytoplasm)
   Genes: (SAP1_RS22490 and SAP1_RS06405 and SAP1_RS31860 and SAP1_RS35055 and SAP1_RS06405) or SAP1_RS31860 or SAP1_RS35055 or SAP1_RS06405

9. anthranilate phosphoribosyltransferase, EC 2.4.2.18
   5-Phospho-alpha-D-ribose 1-diphosphate + Anthranilate → Diphosphate + N-(5-Phospho-D-ribosyl)anthranilate  (cytoplasm)
   Genes: SAP1_RS31270

10. phosphoribosylanthranilate isomerase (irreversible), EC 5.3.1.24
   N-(5-Phospho-D-ribosyl)anthranilate → 1-(2-Carboxyphenylamino)-1-deoxy-D-ribulose 5-phosphate  (cytoplasm)
   Genes: SAP1_RS31795

11. indole-3-glycerol-phosphate synthase, EC 4.1.1.48
   1-(2-Carboxyphenylamino)-1-deoxy-D-ribulose 5-phosphate + H+ → H2O + C'-(3-Indolyl)-glycerol 3-phosphate + CO2  (cytoplasm)
   Genes: SAP1_RS31880

12. tryptophan synthase (indoleglycerol phosphate), EC 4.2.1.20
   L-Serine + C'-(3-Indolyl)-glycerol 3-phosphate → L-Tryptophan + H2O + Glyceraldehyde 3-phosphate  (cytoplasm)
   Genes: SAP1_RS31895 and SAP1_RS31890

13. L-Tryptophan:oxygen 2,3-oxidoreductase (decyclizing), EC 1.13.11.11, 1.13.11.52
   L-Tryptophan + O2 → L-Formylkynurenine  (cytoplasm)
   Genes: SAP1_RS23460

14. N-Formyl-L-kynurenine amidohydrolase, EC 3.5.1.9
   H2O + L-Formylkynurenine → Formate + H+ + L-Kynurenine  (cytoplasm)
   Genes: SAP1_RS23485

15. kynureninase, EC 3.7.1.3
   H2O + L-Kynurenine → L-Alanine + H+ + Anthranilate  (cytoplasm)
   Genes: SAP1_RS23465

16. L-Formylkynurenine hydrolase, EC 3.7.1.3
   L-Formylkynurenine + H2O → L-Alanine + H+ + N-Formylanthranilate  (cytoplasm)
   Genes: SAP1_RS23465

17. N-Formylanthranilate amidohydrolase
   N-Formylanthranilate + H2O → H+ + Anthranilate + Formate  (cytoplasm)
   Genes: SAP1_RS23485

18. tryptophan synthase (indoleglycerol phosphate), EC 4.1.2.8, 4.2.1.20
   C'-(3-Indolyl)-glycerol 3-phosphate → Indole + Glyceraldehyde 3-phosphate  (cytoplasm)
   Genes: SAP1_RS31895 and SAP1_RS31890

19. tryptophan synthase (indole), EC 4.2.1.122, 4.2.1.20
   L-Serine + Indole → H2O + L-Tryptophan  (cytoplasm)
   Genes: SAP1_RS31895 and SAP1_RS31890

20. phenylalanine transaminase, EC 2.6.1.1, 2.6.1.5, 2.6.1.57
   L-Phenylalanine + 2-Oxoglutarate ⇌ Phenylpyruvate + L-Glutamate  (cytoplasm)
   Genes: SAP1_RS33020 or SAP1_RS07370 or SAP1_RS22110 or SAP1_RS31775 or SAP1_RS23410 or SAP1_RS25410

21. tyrosine transaminase, EC 2.6.1.1, 2.6.1.5, 2.6.1.57
   2-Oxoglutarate + L-Tyrosine ⇌ L-Glutamate + 3-(4-Hydroxyphenyl)pyruvate  (cytoplasm)
   Genes: SAP1_RS33020 or SAP1_RS07370 or SAP1_RS22110 or SAP1_RS31775 or SAP1_RS23410 or SAP1_RS25410

22. 4-Hydroxyphenylpyruvate:oxygen oxidoreductase, EC 1.13.11.27
   O2 + 3-(4-Hydroxyphenyl)pyruvate → CO2 + Homogentisate  (cytoplasm)
   Genes: SAP1_RS26640

23. Homogentisate:oxygen 1,2-oxidoreductase (decyclizing), EC 1.13.11.5
   O2 + Homogentisate → H+ + 4-Maleylacetoacetate  (cytoplasm)
   Genes: SAP1_RS33940

24. chorismate mutase, EC 5.4.99.5
   chorismate → Prephenate  (cytoplasm)
   Genes: SAP1_RS32050

25. prephenate dehydrogenase, EC 1.3.1.12
   Nicotinamide adenine dinucleotide + Prephenate → 3-(4-Hydroxyphenyl)pyruvate + Nicotinamide adenine dinucleotide - reduced + CO2  (cytoplasm)
   Genes: SAP1_RS33620

26. prephenate dehydratase, EC 4.2.1.51, 4.2.1.91
   H+ + Prephenate → CO2 + Phenylpyruvate + H2O  (cytoplasm)
   Genes: SAP1_RS22015

27. fumarylacetoacetase, EC 3.7.1.2
   4-Fumarylacetoacetate + H2O → Acetoacetate + Fumarate + H+  (cytoplasm)
   Genes: SAP1_RS25150

28. 3-Hydroxy-L-kynurenine hydrolase, EC 3.7.1.3
   3-Hydroxy-L-kynurenine + H2O → L-Alanine + 3-Hydroxyanthranilate  (cytoplasm)
   Genes: SAP1_RS23465